Lipoic acid metabolism in Erythrobacter litoralis (strain HTCC2594)
Subsystem of Path2Models BMID000000141176, a genome-scale metabolic model of Erythrobacter litoralis (strain HTCC2594). It holds 4 reactions and 2 genes.
The model assigns no subsystems; reactions are grouped by the KEGG pathway of their KEGG reaction, so a group may be only a fragment of its pathway. Arrows are two-way because the pipeline did not curate directions.

reaction | equation | compartment | EC | gene rule | PMID
protein N6-(octanoyl)lysine:sulfur sulfurtransferase | 2 5'-deoxyadenosine + 2 L-methionine zwitterion + a [lipoyl-carrier protein] N6-lipoyl-L-lysine <-> 2 S-adenosyl-L-methionine + Protein N6-(octanoyl)lysine + 2 a sulfur acceptor | intracellular | 2.8.1.8 | ELI_06310 | -
octanoyl-[acp]:protein N6-octanoyltransferase | apoprotein + octanoyl-[acyl-carrier protein] <-> Protein N6-(octanoyl)lysine + holo-[acyl-carrier protein] | intracellular | 2.3.1.181 | ELI_00410 | -
lipoyl-[acp]:protein N6-lipoyltransferase | holo-[acyl-carrier protein] + a [lipoyl-carrier protein] N6-lipoyl-L-lysine <-> Lipoyl-[acp] + apoprotein | intracellular | 2.3.1.181 | ELI_00410 | -
octanoyl-[acp]:sulfur sulfurtransferase | 2 5'-deoxyadenosine + 2 L-methionine zwitterion + Lipoyl-[acp] <-> 2 S-adenosyl-L-methionine + 2 a sulfur acceptor + octanoyl-[acyl-carrier protein] | intracellular | 2.8.1.8 | ELI_06310 | -